KBase model GCF_000240185.1: Alternate Carbon Metabolism
Organism: Klebsiella pneumoniae subsp. pneumoniae HS11286
9 reactions and 14 genes.
The model file names no subsystems; reactions are grouped by the subsystem or pathway that their identifiers have in BiGG, VMH, KEGG or MetaCyc, so a group may be only a fragment of its pathway.

1. Lactose galactohydrolase, EC 3.2.1.108, 3.2.1.23
   H2O + LACT ⇌ D-Glucose + Galactose  (cytosol)
   Genes: KPHS_25280 and KPHS_25270 and KPHS_11740

2. Amylomaltase (maltohexaose), EC 2.4.1.25
   Maltose + Maltohexaose ⇌ D-Glucose + Maltoheptaose  (cytosol)
   Genes: KPHS_49380

3. Maltodextrin phosphorylase (maltoheptaose)
   Phosphate + Maltoheptaose ⇌ Glucose-1-phosphate + Maltohexaose  (cytosol)
   Genes: KPHS_49390

4. Maltodextrin phosphorylase (maltopentaose)
   Phosphate + Maltopentaose ⇌ Glucose-1-phosphate + Maltotetraose  (cytosol)
   Genes: KPHS_49390

5. Maltodextrin phosphorylase (maltohexaose)
   Phosphate + Maltohexaose ⇌ Glucose-1-phosphate + Maltopentaose  (cytosol)
   Genes: KPHS_49390

6. Acetyl-CoA:maltose O-acetyltransferase, EC 2.3.1.79
   Acetyl-CoA + Maltose → CoA + Acetyl-maltose  (cytosol)
   Genes: KPHS_11850

7. D-Mannitol-1-phosphate:NAD+ 5-oxidoreductase, EC 1.1.1.17
   NAD + D-mannitol-1-phosphate ⇌ NADH + H+ + D-fructose-6-phosphate  (cytosol)
   Genes: KPHS_51030

8. Arbutin 6-phosphate glucohydrolase, EC 3.2.1.86
   H2O + Arbutin-6P ⇌ D-glucose-6-phosphate + Quinol  (cytosol)
   Genes: KPHS_36400 and KPHS_22160 and KPHS_16810 and KPHS_29390 and KPHS_43980 and KPHS_04960 and KPHS_38950

9. Glycolate oxidase
   Glycolate + Ubiquinone-8 → Glyoxalate + Ubiquinol-8  (cytosol)